# Metabolic pathways - Staphylococcus aureus subsp. aureus SA40 (CA-MRSA) (part 3 of 6)
KEGG pathway saus01100
Organism: Staphylococcus aureus subsp. aureus SA40 (CA-MRSA) (Prokaryotes > Bacteria > Bacilli > Staphylococcus)
Derived from the reference map by orthology, which does not show that the pathway is active here.

[UDP-L-FucNAc biosynthesis, UDP-GlcNAc => UDP-L-FucNAc (module M00923, complete in this genome)]
1) UDP-N-acetyl-alpha-D-glucosamine <=> UDP-2-acetamido-2,6-dideoxy-beta-L-arabino-hexos-4-ulose. UDP-N-acetyl-alpha-D-glucosamine <=> UDP-2-acetamido-2,6-dideoxy-beta-L-arabino-hexos-4-ulose + H2O (R09697, EC 4.2.1.115). Catalysed by UDP-N-acetylglucosamine 4,6-dehydratase: capE (SA40_0120).
2) UDP-2-acetamido-2,6-dideoxy-beta-L-arabino-hexos-4-ulose <=> UDP-2-acetamido-2,6-dideoxy-beta-L-lyxo-4-hexulose (R12553, EC 1.1.1.367). Catalysed by UDP-2-acetamido-2,6-beta-L-arabino-hexul-4-ose reductase: capF (SA40_0121).
3) UDP-2-acetamido-2,6-dideoxy-beta-L-lyxo-4-hexulose <=> UDP-2-acetamido-2,6-dideoxy-beta-L-talose. UDP-2-acetamido-2,6-dideoxy-beta-L-lyxo-4-hexulose + NADPH + H+ <=> UDP-2-acetamido-2,6-dideoxy-beta-L-talose + NADP+ (R12552, EC 1.1.1.367). Catalysed by UDP-2-acetamido-2,6-beta-L-arabino-hexul-4-ose reductase: capF.
4) UDP-2-acetamido-2,6-dideoxy-beta-L-talose <=> UDP-N-acetyl-beta-L-fucosamine (R10676, EC 5.1.3.28). Catalysed by UDP-N-acetyl-L-fucosamine synthase: capG (SA40_0122).

[Proline metabolism (module M00972, complete in this genome)]
1) L-Ornithine <=> L-Glutamate 5-semialdehyde. L-Ornithine + 2-Oxoglutarate <=> L-Glutamate 5-semialdehyde + L-Glutamate (R00667, EC 2.6.1.13). Catalysed by ornithine--oxo-acid transaminase: SA40_0149, rocD (SA40_0824).
2) L-Glutamate 5-semialdehyde <=> (S)-1-Pyrroline-5-carboxylate. L-Glutamate 5-semialdehyde <=> (S)-1-Pyrroline-5-carboxylate + H2O (R03314). Non-enzymatic.
3) (S)-1-Pyrroline-5-carboxylate <=> L-Proline. L-Proline + NAD+ <=> (S)-1-Pyrroline-5-carboxylate + NADH + H+ (R01248, EC 1.5.1.2). Catalysed by pyrroline-5-carboxylate reductase: SA40_1375. Alternatively: L-Proline + NADP+ <=> (S)-1-Pyrroline-5-carboxylate + NADPH + H+ (R01251, EC 1.5.1.2). Catalysed by pyrroline-5-carboxylate reductase: SA40_1375.
4) L-Proline <=> (S)-1-Pyrroline-5-carboxylate. L-Proline + Quinone <=> (S)-1-Pyrroline-5-carboxylate + Hydroquinone (R01253, EC 1.5.5.2). Catalysed by proline dehydrogenase: SA40_1627.

[Thiamine salvage pathway, HMP/HET => TMP (module M00899, complete in this genome)]
1) 5-(2-Hydroxyethyl)-4-methylthiazole <=> 4-Methyl-5-(2-phosphooxyethyl)thiazole. ATP + 5-(2-Hydroxyethyl)-4-methylthiazole <=> ADP + 4-Methyl-5-(2-phosphooxyethyl)thiazole (R04448, EC 2.7.1.50). Catalysed by hydroxyethylthiazole kinase: thiM (SA40_1849).
2) New starting compound: 4-Amino-5-hydroxymethyl-2-methylpyrimidine <=> 4-Amino-2-methyl-5-(phosphooxymethyl)pyrimidine. ATP + 4-Amino-5-hydroxymethyl-2-methylpyrimidine <=> ADP + 4-Amino-2-methyl-5-(phosphooxymethyl)pyrimidine (R03471, EC 2.7.1.49). Catalysed by hydroxymethylpyrimidine/phosphomethylpyrimidine kinase: thiD (SA40_1850).
3) 4-Amino-2-methyl-5-(phosphooxymethyl)pyrimidine <=> 4-Amino-5-hydroxymethyl-2-methylpyrimidine diphosphate. ATP + 4-Amino-2-methyl-5-(phosphooxymethyl)pyrimidine <=> ADP + 4-Amino-5-hydroxymethyl-2-methylpyrimidine diphosphate (R04509, EC 2.7.4.7). Catalysed by hydroxymethylpyrimidine/phosphomethylpyrimidine kinase: thiD.
4) 4-Amino-5-hydroxymethyl-2-methylpyrimidine diphosphate + 4-Methyl-5-(2-phosphooxyethyl)thiazole <=> Thiamin monophosphate. 4-Amino-5-hydroxymethyl-2-methylpyrimidine diphosphate + 4-Methyl-5-(2-phosphooxyethyl)thiazole <=> Diphosphate + Thiamin monophosphate (R03223, EC 2.5.1.3). Catalysed by thiamine-phosphate pyrophosphorylase: thiE (SA40_1848).

[C10-C20 isoprenoid biosynthesis, bacteria (module M00364, complete in this genome)]
1) Dimethylallyl diphosphate + Isopentenyl diphosphate <=> Geranyl diphosphate. Dimethylallyl diphosphate + Isopentenyl diphosphate <=> Diphosphate + Geranyl diphosphate (R01658, EC 2.5.1.1). Catalysed by geranylgeranyl diphosphate synthase, type II: SA40_1393.
2) Geranyl diphosphate + Isopentenyl diphosphate <=> trans,trans-Farnesyl diphosphate. Geranyl diphosphate + Isopentenyl diphosphate <=> Diphosphate + trans,trans-Farnesyl diphosphate (R02003, EC 2.5.1.10). Catalysed by geranylgeranyl diphosphate synthase, type II: SA40_1393.
3) trans,trans-Farnesyl diphosphate + Isopentenyl diphosphate <=> Geranylgeranyl diphosphate. trans,trans-Farnesyl diphosphate + Isopentenyl diphosphate <=> Diphosphate + Geranylgeranyl diphosphate (R02061, EC 2.5.1.29). Catalysed by geranylgeranyl diphosphate synthase, type II: SA40_1393.

[UDP-Glc biosynthesis, Glc => UDP-Glc (module M00549, complete in this genome)]
1) alpha-D-Glucose <=> alpha-D-Glucose 6-phosphate. Reaction R01786 (glkA), as in step 1 of module M00001.
2) alpha-D-Glucose 6-phosphate <=> D-Glucose 1-phosphate. D-Glucose 1-phosphate <=> alpha-D-Glucose 6-phosphate (R00959, EC 5.4.2.2). Catalysed by phosphoglucomutase: SA40_2241.
3) D-Glucose 1-phosphate <=> UDP-glucose. UTP + D-Glucose 1-phosphate <=> Diphosphate + UDP-glucose (R00289, EC 2.7.7.9). Catalysed by UTP--glucose-1-phosphate uridylyltransferase: gtaB (SA40_2248).

[Betaine biosynthesis, choline => betaine (module M00555, complete in this genome)]
1) Choline <=> Betaine aldehyde. Choline + Acceptor <=> Betaine aldehyde + Reduced acceptor (R01025, EC 1.1.99.1). Catalysed by choline dehydrogenase: cudB (SA40_2366).
2) Betaine aldehyde <=> Betaine. Betaine aldehyde + NAD+ + H2O <=> Betaine + NADH + 2 H+ (R02565, EC 1.2.1.8). Catalysed by betaine-aldehyde dehydrogenase: cudA (SA40_2367). Alternatively: Betaine aldehyde + NADP+ + H2O <=> Betaine + NADPH + 2 H+ (R02566, EC 1.2.1.8). Catalysed by betaine-aldehyde dehydrogenase: cudA.

[Pyruvate oxidation, pyruvate => acetyl-CoA (module M00307, complete in this genome)]
1) Pyruvate + Thiamin diphosphate => 2-(alpha-Hydroxyethyl)thiamine diphosphate. Pyruvate + Thiamin diphosphate <=> 2-(alpha-Hydroxyethyl)thiamine diphosphate + CO2 (R00014, EC 1.2.4.1, 2.2.1.6). Catalysed by pyruvate dehydrogenase E1 component subunit alpha: pdhA (SA40_0964); pyruvate dehydrogenase E1 component subunit beta: pdhB (SA40_0965); acetolactate synthase I/II/III large subunit: ilvB, SA40_1961; acetolactate synthase I/III small subunit: SA40_1812.
2) 2-(alpha-Hydroxyethyl)thiamine diphosphate + Enzyme N6-(lipoyl)lysine <=> [Dihydrolipoyllysine-residue acetyltransferase] S-acetyldihydrolipoyllysine + Thiamin diphosphate (R03270, EC 1.2.4.1). Catalysed by pyruvate dehydrogenase E1 component subunit alpha: pdhA; pyruvate dehydrogenase E1 component subunit beta: pdhB.
3) [Dihydrolipoyllysine-residue acetyltransferase] S-acetyldihydrolipoyllysine => Acetyl-CoA + Enzyme N6-(dihydrolipoyl)lysine. Acetyl-CoA + Enzyme N6-(dihydrolipoyl)lysine <=> CoA + [Dihydrolipoyllysine-residue acetyltransferase] S-acetyldihydrolipoyllysine (R02569, EC 2.3.1.12). Catalysed by pyruvate dehydrogenase E2 component (dihydrolipoyllysine-residue acetyltransferase): pdhC (SA40_0966).
- Alternative to steps 1-3: Pyruvate <=> Acetyl-CoA. Pyruvate + CoA + NAD+ <=> Acetyl-CoA + CO2 + NADH + H+ (R00209, EC 1.2.1.104). Catalysed by pyruvate dehydrogenase E1 component subunit alpha: pdhA; pyruvate dehydrogenase E1 component subunit beta: pdhB; dihydrolipoyl dehydrogenase: pdhD, bfmBC; pyruvate dehydrogenase E2 component (dihydrolipoyllysine-residue acetyltransferase): pdhC. Alternatively: 2 Reduced ferredoxin + Acetyl-CoA + CO2 + 2 H+ <=> 2 Oxidized ferredoxin + Pyruvate + CoA (R01196, EC 1.2.7.11). Catalysed by 2-oxoglutarate/2-oxoacid ferredoxin oxidoreductase subunit alpha: SA40_1162; 2-oxoglutarate/2-oxoacid ferredoxin oxidoreductase subunit beta: SA40_1163.
4) Enzyme N6-(dihydrolipoyl)lysine <=> Enzyme N6-(lipoyl)lysine. Reaction R07618 (pdhD, bfmBC), as in step 6 of module M00009.

[Arginine biosynthesis, ornithine => arginine (module M00844, complete in this genome)]
1) Carbamoyl phosphate + L-Ornithine <=> L-Citrulline. Carbamoyl phosphate + L-Ornithine <=> Orthophosphate + L-Citrulline (R01398, EC 2.1.3.3). Catalysed by ornithine carbamoyltransferase: otc (SA40_1038), arcB (SA40_2390).
2) L-Citrulline + L-Aspartate <=> N-(L-Arginino)succinate. ATP + L-Citrulline + L-Aspartate <=> AMP + Diphosphate + N-(L-Arginino)succinate (R01954, EC 6.3.4.5). Catalysed by argininosuccinate synthase: argG (SA40_0828).
3) N-(L-Arginino)succinate <=> L-Arginine + Fumarate. N-(L-Arginino)succinate <=> Fumarate + L-Arginine (R01086, EC 4.3.2.1). Catalysed by argininosuccinate lyase: argH (SA40_0827).

[Staphyloferrin A biosynthesis, L-ornithine => staphyloferrin A (module M00876, complete in this genome)]
1) L-Ornithine <=> D-Ornithine (R00672, EC 5.1.1.12). Catalysed by ornithine racemase: SA40_1933.
2) D-Ornithine + Citrate <=> N5-Citryl-D-ornithine. D-Ornithine + Citrate + ATP <=> N5-Citryl-D-ornithine + AMP + Diphosphate (R12353, EC 6.3.2.58). Catalysed by D-ornithine---citrate ligase: SA40_1936.
3) N5-Citryl-D-ornithine + Citrate <=> Staphyloferrin A. N5-Citryl-D-ornithine + Citrate + ATP <=> Staphyloferrin A + AMP + Diphosphate (R12354, EC 6.3.2.57). Catalysed by staphyloferrin A synthase: SA40_1934.

[Lipoic acid biosynthesis, animals and bacteria, octanoyl-ACP => dihydrolipoyl-H => dihydrolipoyl-E2 (module M00883, complete in this genome)]
1) Octanoyl-[acp] <=> [Glycine cleavage system H]-N6-octanoyl-L-lysine. Octanoyl-[acp] + Glycine cleavage system H <=> [Glycine cleavage system H]-N6-octanoyl-L-lysine + Acyl-carrier protein (R12428, EC 2.3.1.181). Catalysed by lipoyl(octanoyl) transferase: SA40_1404.
2) [Glycine cleavage system H]-N6-octanoyl-L-lysine <=> Dihydrolipoylprotein. [Glycine cleavage system H]-N6-octanoyl-L-lysine + [Fe-S] cluster scaffold protein carrying a [4Fe-4S]2+ cluster + 2 S-Adenosyl-L-methionine + 2 Reduced [2Fe-2S] ferredoxin + 8 H+ <=> Dihydrolipoylprotein + [Fe-S] cluster scaffold protein + 2 Hydrogen sulfide + 4 Fe2+ + 2 L-Methionine + 2 5'-Deoxyadenosine + 2 Oxidized [2Fe-2S] ferredoxin (R12424, EC 2.8.1.8). Catalysed by lipoyl synthase: lipA (SA40_0792).
3) Dihydrolipoylprotein <=> Enzyme N6-(dihydrolipoyl)lysine. Dihydrolipoylprotein + Lipoyl-carrier protein E2 <=> Glycine cleavage system H + Enzyme N6-(dihydrolipoyl)lysine (R12432, EC 2.3.1.204). Catalysed by lipoyl-[GcvH]:protein N-lipoyltransferase: SA40_0530.

[Staphylopine biosynthesis, L-histidine => staphylopine (module M00949, complete in this genome)]
1) L-Histidine <=> D-Histidine (R12313, EC 5.1.1.24). Catalysed by histidine racemase: SA40_2218.
2) D-Histidine <=> (2S)-2-Amino-4-{[(1R)-1-carboxy-2-(1H-imidazol-4-yl)ethyl]amino}butanoate. S-Adenosyl-L-methionine + D-Histidine <=> (2S)-2-Amino-4-{[(1R)-1-carboxy-2-(1H-imidazol-4-yl)ethyl]amino}butanoate + 5'-Methylthioadenosine (R12341, EC 2.5.1.152). Catalysed by histidine 2-aminobutanoyltransferase: SA40_2217.
3) (2S)-2-Amino-4-{[(1R)-1-carboxy-2-(1H-imidazol-4-yl)ethyl]amino}butanoate <=> Staphylopine. Staphylopine + NADP+ + H2O <=> (2S)-2-Amino-4-{[(1R)-1-carboxy-2-(1H-imidazol-4-yl)ethyl]amino}butanoate + Pyruvate + NADPH + H+ (R12237, EC 1.5.1.52). Catalysed by staphylopine/pseudopaline/yersinopine dehydrogenase: SA40_2216.

[Cysteine biosynthesis, serine => cysteine (module M00021, complete in this genome)]
1) L-Serine <=> O-Acetyl-L-serine. L-Serine + Acetyl-CoA <=> O-Acetyl-L-serine + CoA (R00586, EC 2.3.1.30). Catalysed by serine O-acetyltransferase: cysE (SA40_0468).
2) O-Acetyl-L-serine + Hydrogen sulfide <=> L-Cysteine. O-Acetyl-L-serine + Hydrogen sulfide <=> L-Cysteine + Acetate (R00897, EC 2.5.1.47). Catalysed by cysteine synthase: SA40_0452.

[Phosphate acetyltransferase-acetate kinase pathway, acetyl-CoA => acetate (module M00579, complete in this genome)]
1) Acetyl-CoA <=> Acetyl phosphate. Acetyl-CoA + Orthophosphate <=> CoA + Acetyl phosphate (R00230, EC 2.3.1.8). Catalysed by phosphate acetyltransferase: pta (SA40_0529).
2) Acetyl phosphate <=> Acetate. ATP + Acetate <=> ADP + Acetyl phosphate (R00315, EC 2.7.2.1). Catalysed by acetate kinase: ackA (SA40_1572).

[UDP-ManNAcA biosynthesis, UDP-GlcNAc => UDP-ManNAcA (module M01014, complete in this genome)]
1) UDP-N-acetyl-alpha-D-glucosamine <=> UDP-N-acetyl-D-mannosamine (R00420, EC 5.1.3.14). Catalysed by UDP-N-acetylglucosamine 2-epimerase (non-hydrolysing): capP (SA40_0131), mnaA (SA40_1870).
2) UDP-N-acetyl-D-mannosamine <=> UDP-N-acetyl-D-mannosaminouronate. UDP-N-acetyl-D-mannosamine + 2 NAD+ + H2O <=> UDP-N-acetyl-D-mannosaminouronate + 2 NADH + 2 H+ (R03317, EC 1.1.1.336). Catalysed by UDP-N-acetyl-D-mannosaminuronic acid dehydrogenase: capO (SA40_0130).

[Histidine biosynthesis, PRPP => histidine (module M00026, partly present)]
1) 5-Phospho-alpha-D-ribose 1-diphosphate <=> 1-(5-Phospho-D-ribosyl)-ATP. 1-(5-Phospho-D-ribosyl)-ATP + Diphosphate <=> ATP + 5-Phospho-alpha-D-ribose 1-diphosphate (R01071, EC 2.4.2.17). Catalysed by ATP phosphoribosyltransferase: hisG (SA40_2437).
2) 1-(5-Phospho-D-ribosyl)-ATP <=> Phosphoribosyl-AMP. 1-(5-Phospho-D-ribosyl)-ATP + H2O <=> Phosphoribosyl-AMP + Diphosphate (R04035, EC 3.6.1.31). Catalysed by phosphoribosyl-AMP cyclohydrolase / phosphoribosyl-ATP pyrophosphohydrolase: hisIE (SA40_2430).
3) Phosphoribosyl-AMP <=> 5-(5-Phospho-D-ribosylaminoformimino)-1-(5-phosphoribosyl)-imidazole-4-carboxamide. Phosphoribosyl-AMP + H2O <=> 5-(5-Phospho-D-ribosylaminoformimino)-1-(5-phosphoribosyl)-imidazole-4-carboxamide (R04037, EC 3.5.4.19). Catalysed by phosphoribosyl-AMP cyclohydrolase / phosphoribosyl-ATP pyrophosphohydrolase: hisIE.
4) 5-(5-Phospho-D-ribosylaminoformimino)-1-(5-phosphoribosyl)-imidazole-4-carboxamide <=> N-(5'-Phospho-D-1'-ribulosylformimino)-5-amino-1-(5''-phospho-D-ribosyl)-4-imidazolecarboxamide (R04640, EC 5.3.1.16). Catalysed by phosphoribosylformimino-5-aminoimidazole carboxamide ribotide isomerase: hisA (SA40_2432).
5) N-(5'-Phospho-D-1'-ribulosylformimino)-5-amino-1-(5''-phospho-D-ribosyl)-4-imidazolecarboxamide <=> D-erythro-1-(Imidazol-4-yl)glycerol 3-phosphate. N-(5'-Phospho-D-1'-ribulosylformimino)-5-amino-1-(5''-phospho-D-ribosyl)-4-imidazolecarboxamide + L-Glutamine <=> D-erythro-1-(Imidazol-4-yl)glycerol 3-phosphate + 1-(5'-Phosphoribosyl)-5-amino-4-imidazolecarboxamide + L-Glutamate (R04558, EC 4.3.2.10). Catalysed by imidazole glycerol-phosphate synthase subunit HisF: hisF (SA40_2431); imidazole glycerol-phosphate synthase subunit HisH: hisH (SA40_2433).
6) D-erythro-1-(Imidazol-4-yl)glycerol 3-phosphate <=> 3-(Imidazol-4-yl)-2-oxopropyl phosphate. D-erythro-1-(Imidazol-4-yl)glycerol 3-phosphate <=> 3-(Imidazol-4-yl)-2-oxopropyl phosphate + H2O (R03457, EC 4.2.1.19). Catalysed by imidazoleglycerol-phosphate dehydratase: hisB (SA40_2434).
7) 3-(Imidazol-4-yl)-2-oxopropyl phosphate <=> L-Histidinol phosphate. L-Histidinol phosphate + 2-Oxoglutarate <=> 3-(Imidazol-4-yl)-2-oxopropyl phosphate + L-Glutamate (R03243, EC 2.6.1.9). Catalysed by histidinol-phosphate aminotransferase: SA40_0664, hisC (SA40_2435).
8) L-Histidinol phosphate <=> L-Histidinol. Reaction R03013. No gene is listed for this step.
9) L-Histidinol <=> L-Histidinal. L-Histidinol + NAD+ <=> L-Histidinal + NADH + H+ (R03012, EC 1.1.1.23). Catalysed by histidinol dehydrogenase: hisD (SA40_2436).
10) L-Histidinal <=> L-Histidine. L-Histidinal + H2O + NAD+ <=> L-Histidine + NADH + H+ (R01163, EC 1.1.1.23). Catalysed by histidinol dehydrogenase: hisD.

[Heme biosynthesis, plants and bacteria, glutamate => heme (module M00121, partly present)]
1) L-Glutamate <=> L-Glutamyl-tRNA(Glu). tRNA(Glu) + L-Glutamate + ATP <=> L-Glutamyl-tRNA(Glu) + Diphosphate + AMP (R05578, EC 6.1.1.24). Catalysed by nondiscriminating glutamyl-tRNA synthetase: gltX (SA40_0467).
2) L-Glutamyl-tRNA(Glu) <=> (S)-4-Amino-5-oxopentanoate. Reaction R04109 (hemA), as in step 1 of module M00926.
3) (S)-4-Amino-5-oxopentanoate <=> 5-Aminolevulinate. Reaction R02272 (hemL, SA40_1704), as in step 2 of module M00926.
4) 5-Aminolevulinate <=> Porphobilinogen. Reaction R00036 (hemB), as in step 3 of module M00926.
5) Porphobilinogen <=> Hydroxymethylbilane. Reaction R00084 (hemC), as in step 4 of module M00926.
6) Hydroxymethylbilane <=> Uroporphyrinogen III. Reaction R03165 (hemD), as in step 5 of module M00926.
7) Uroporphyrinogen III <=> Coproporphyrinogen III. Reaction R03197 (hemE), as in step 6 of module M00926.
8) Coproporphyrinogen III <=> Protoporphyrinogen IX. Reaction R03220 or R06895. No gene is listed for this step.
9) Protoporphyrinogen IX <=> Protoporphyrin. Protoporphyrinogen IX + 3 Oxygen <=> Protoporphyrin + 3 Hydrogen peroxide (R03222, EC 1.3.3.4). Catalysed by protoporphyrinogen/coproporphyrinogen III oxidase: hemY.
10) Protoporphyrin <=> Heme. Protoporphyrin + Fe2+ <=> Heme + 2 H+ (R00310, EC 4.98.1.1). Catalysed by protoporphyrin/coproporphyrin ferrochelatase: hemH.

[Lysine biosynthesis, acetyl-DAP pathway, aspartate => lysine (module M00525, partly present)]
1) L-Aspartate <=> 4-Phospho-L-aspartate. Reaction R00480 (SA40_1206, lysC), as in step 1 of module M00017.
2) 4-Phospho-L-aspartate <=> L-Aspartate 4-semialdehyde. Reaction R02291 (asd), as in step 2 of module M00017.
3) L-Aspartate 4-semialdehyde <=> (2S,4S)-4-Hydroxy-2,3,4,5-tetrahydrodipicolinate. L-Aspartate 4-semialdehyde + Pyruvate <=> (2S,4S)-4-Hydroxy-2,3,4,5-tetrahydrodipicolinate + H2O (R10147, EC 4.3.3.7). Catalysed by 4-hydroxy-tetrahydrodipicolinate synthase: dapA (SA40_1270).
4) (2S,4S)-4-Hydroxy-2,3,4,5-tetrahydrodipicolinate <=> 2,3,4,5-Tetrahydrodipicolinate. 2,3,4,5-Tetrahydrodipicolinate + NAD+ + H2O <=> (2S,4S)-4-Hydroxy-2,3,4,5-tetrahydrodipicolinate + NADH + H+ (R04198, EC 1.17.1.8). Catalysed by 4-hydroxy-tetrahydrodipicolinate reductase: dapB (SA40_1271). Alternatively: 2,3,4,5-Tetrahydrodipicolinate + NADP+ + H2O <=> (2S,4S)-4-Hydroxy-2,3,4,5-tetrahydrodipicolinate + NADPH + H+ (R04199, EC 1.17.1.8). Catalysed by 4-hydroxy-tetrahydrodipicolinate reductase: dapB.
5) 2,3,4,5-Tetrahydrodipicolinate <=> N-Acetyl-L-2-amino-6-oxopimelate. 2,3,4,5-Tetrahydrodipicolinate + Acetyl-CoA + H2O <=> N-Acetyl-L-2-amino-6-oxopimelate + CoA (R04364, EC 2.3.1.89). Catalysed by tetrahydrodipicolinate N-acetyltransferase: dapD (SA40_1272).
6) N-Acetyl-L-2-amino-6-oxopimelate <=> N6-Acetyl-LL-2,6-diaminoheptanedioate. N6-Acetyl-LL-2,6-diaminoheptanedioate + 2-Oxoglutarate <=> N-Acetyl-L-2-amino-6-oxopimelate + L-Glutamate (R04467, EC 2.6.1.-). Catalysed by aminotransferase: SA40_0920.
7) N6-Acetyl-LL-2,6-diaminoheptanedioate <=> LL-2,6-Diaminoheptanedioate. Reaction R02733. No gene is listed for this step.
8) LL-2,6-Diaminoheptanedioate <=> meso-2,6-Diaminoheptanedioate. Reaction R02735. No gene is listed for this step.
9) meso-2,6-Diaminoheptanedioate <=> L-Lysine. meso-2,6-Diaminoheptanedioate <=> L-Lysine + CO2 (R00451, EC 4.1.1.20). Catalysed by diaminopimelate decarboxylase: lysA (SA40_1275).

[Pimeloyl-ACP biosynthesis, BioC-BioH pathway, malonyl-ACP => pimeloyl-ACP (module M00572, partly present)]
1) Malonyl-[acyl-carrier protein] <=> Malonyl-[acp] methyl ester. Reaction R09543. No gene is listed for this step.
2) Malonyl-[acp] methyl ester <=> 3-Ketoglutaryl-[acp] methyl ester. Malonyl-[acp] methyl ester + Malonyl-[acyl-carrier protein] <=> 3-Ketoglutaryl-[acp] methyl ester + CO2 + Acyl-carrier protein (R10115, EC 2.3.1.179). Catalysed by 3-oxoacyl-[acyl-carrier-protein] synthase II: fabF.
3) 3-Ketoglutaryl-[acp] methyl ester <=> 3-Hydroxyglutaryl-[acp] methyl ester. 3-Ketoglutaryl-[acp] methyl ester + NADPH + H+ <=> 3-Hydroxyglutaryl-[acp] methyl ester + NADP+ (R10116, EC 1.1.1.100). Catalysed by 3-oxoacyl-[acyl-carrier protein] reductase: fabG, SA40_1153.
4) 3-Hydroxyglutaryl-[acp] methyl ester <=> Enoylglutaryl-[acp] methyl ester. 3-Hydroxyglutaryl-[acp] methyl ester <=> Enoylglutaryl-[acp] methyl ester + H2O (R10117, EC 4.2.1.59). Catalysed by 3-hydroxyacyl-[acyl-carrier-protein] dehydratase: fabZ.
5) Enoylglutaryl-[acp] methyl ester <=> Glutaryl-[acp] methyl ester. Enoylglutaryl-[acp] methyl ester + NADPH + H+ <=> Glutaryl-[acp] methyl ester + NADP+ (R10118, EC 1.3.1.10). Catalysed by enoyl-[acyl-carrier protein] reductase I: fabI.
6) Glutaryl-[acp] methyl ester <=> 3-Ketopimeloyl-[acp] methyl ester. Glutaryl-[acp] methyl ester + Malonyl-[acyl-carrier protein] <=> 3-Ketopimeloyl-[acp] methyl ester + CO2 + Acyl-carrier protein (R10119, EC 2.3.1.179). Catalysed by 3-oxoacyl-[acyl-carrier-protein] synthase II: fabF.
7) 3-Ketopimeloyl-[acp] methyl ester <=> 3-Hydroxypimeloyl-[acp] methyl ester. 3-Ketopimeloyl-[acp] methyl ester + NADPH + H+ <=> 3-Hydroxypimeloyl-[acp] methyl ester + NADP+ (R10120, EC 1.1.1.100). Catalysed by 3-oxoacyl-[acyl-carrier protein] reductase: fabG, SA40_1153.
8) 3-Hydroxypimeloyl-[acp] methyl ester <=> Enoylpimeloyl-[acp] methyl ester. 3-Hydroxypimeloyl-[acp] methyl ester <=> Enoylpimeloyl-[acp] methyl ester + H2O (R10121, EC 4.2.1.59). Catalysed by 3-hydroxyacyl-[acyl-carrier-protein] dehydratase: fabZ.
9) Enoylpimeloyl-[acp] methyl ester <=> Pimeloyl-[acyl-carrier protein] methyl ester. Enoylpimeloyl-[acp] methyl ester + NADPH + H+ <=> Pimeloyl-[acyl-carrier protein] methyl ester + NADP+ (R10122, EC 1.3.1.10). Catalysed by enoyl-[acyl-carrier protein] reductase I: fabI.
10) Pimeloyl-[acyl-carrier protein] methyl ester <=> Pimeloyl-[acyl-carrier protein]. Reaction R09725. No gene is listed for this step.

[Siroheme biosynthesis, glutamyl-tRNA => siroheme (module M00846, partly present)]
1) L-Glutamyl-tRNA(Glu) <=> (S)-4-Amino-5-oxopentanoate. Reaction R04109 (hemA), as in step 1 of module M00926.
2) (S)-4-Amino-5-oxopentanoate <=> 5-Aminolevulinate. Reaction R02272 (hemL, SA40_1704), as in step 2 of module M00926.
3) 5-Aminolevulinate <=> Porphobilinogen. Reaction R00036 (hemB), as in step 3 of module M00926.
4) Porphobilinogen <=> Hydroxymethylbilane. Reaction R00084 (hemC), as in step 4 of module M00926.
5) Hydroxymethylbilane <=> Uroporphyrinogen III. Reaction R03165 (hemD), as in step 5 of module M00926.
6) Uroporphyrinogen III <=> Precorrin 2. 2 S-Adenosyl-L-methionine + Uroporphyrinogen III <=> 2 S-Adenosyl-L-homocysteine + Precorrin 2 (R03194, EC 2.1.1.107). Catalysed by uroporphyrin-III C-methyltransferase: SA40_2147.
7) Precorrin 2 <=> Sirohydrochlorin. Precorrin 2 + NAD+ <=> Sirohydrochlorin + NADH + H+ (R03947, EC 1.3.1.76). Catalysed by precorrin-2 dehydrogenase: SA40_2374.
8) Sirohydrochlorin <=> Siroheme. Reaction R02864. No gene is listed for this step.

[De novo pyrimidine biosynthesis, glutamine (+ PRPP) => UMP (module M00051, partly present)]
1) L-Glutamine <=> Carbamoyl phosphate. 2 ATP + L-Glutamine + HCO3- + H2O <=> 2 ADP + Orthophosphate + L-Glutamate + Carbamoyl phosphate (R00575, EC 6.3.5.5). Catalysed by carbamoyl-phosphate synthase large subunit: pyrAB (SA40_1075); carbamoyl-phosphate synthase small subunit: pyrAA (SA40_1074).
2) Carbamoyl phosphate <=> N-Carbamoyl-L-aspartate. Carbamoyl phosphate + L-Aspartate <=> Orthophosphate + N-Carbamoyl-L-aspartate (R01397, EC 2.1.3.2). Catalysed by aspartate carbamoyltransferase catalytic subunit: pyrB (SA40_1072).
3) N-Carbamoyl-L-aspartate <=> (S)-Dihydroorotate. (S)-Dihydroorotate + H2O <=> N-Carbamoyl-L-aspartate (R01993, EC 3.5.2.3). Catalysed by dihydroorotase: pyrC (SA40_1073).
4) (S)-Dihydroorotate <=> Orotate. (S)-Dihydroorotate + Fumarate <=> Orotate + Succinate (R01867, EC 1.3.98.1). Catalysed by dihydroorotate dehydrogenase (fumarate): SA40_2343.
5) Orotate + 5-Phospho-alpha-D-ribose 1-diphosphate <=> Orotidine 5'-phosphate. Orotidine 5'-phosphate + Diphosphate <=> Orotate + 5-Phospho-alpha-D-ribose 1-diphosphate (R01870, EC 2.4.2.10). Catalysed by orotate phosphoribosyltransferase: pyrE (SA40_1077).
6) Orotidine 5'-phosphate <=> UMP. Orotidine 5'-phosphate <=> UMP + CO2 (R00965, EC 4.1.1.23). Catalysed by orotidine-5'-phosphate decarboxylase: pyrF (SA40_1076).

[C5 isoprenoid biosynthesis, mevalonate pathway (module M00095, partly present)]
1) Acetyl-CoA <=> Acetoacetyl-CoA. 2 Acetyl-CoA <=> CoA + Acetoacetyl-CoA (R00238, EC 2.3.1.16, 2.3.1.9). Catalysed by acetyl-CoA C-acetyltransferase: thl (SA40_0310), SA40_0516; acetyl-CoA acyltransferase: fadA (SA40_0187).
2) Acetoacetyl-CoA + Acetyl-CoA <=> (S)-3-Hydroxy-3-methylglutaryl-CoA. (S)-3-Hydroxy-3-methylglutaryl-CoA + CoA <=> Acetyl-CoA + H2O + Acetoacetyl-CoA (R01978, EC 2.3.3.10). Catalysed by hydroxymethylglutaryl-CoA synthase: mvaS (SA40_2298).
3) (S)-3-Hydroxy-3-methylglutaryl-CoA <=> (R)-Mevalonate. Reaction R02082. No gene is listed for this step.
4) (R)-Mevalonate <=> (R)-5-Phosphomevalonate. ATP + (R)-Mevalonate <=> ADP + (R)-5-Phosphomevalonate (R02245, EC 2.7.1.36). Catalysed by mevalonate kinase: mvaK1 (SA40_0531).
5) (R)-5-Phosphomevalonate <=> (R)-5-Diphosphomevalonate. ATP + (R)-5-Phosphomevalonate <=> ADP + (R)-5-Diphosphomevalonate (R03245, EC 2.7.4.2). Catalysed by phosphomevalonate kinase: mvaK2 (SA40_0533).
6) (R)-5-Diphosphomevalonate <=> Isopentenyl diphosphate. ATP + (R)-5-Diphosphomevalonate <=> ADP + Orthophosphate + Isopentenyl diphosphate + CO2 (R01121, EC 4.1.1.33). Catalysed by diphosphomevalonate decarboxylase: mvaD (SA40_0532).
7) Isopentenyl diphosphate <=> Dimethylallyl diphosphate (R01123, EC 5.3.3.2). Catalysed by isopentenyl-diphosphate Delta-isomerase: fni (SA40_2091).

[Cysteine biosynthesis, methionine => cysteine (module M00609, partly present)]
1) L-Methionine <=> S-Adenosyl-L-methionine. Orthophosphate + Diphosphate + S-Adenosyl-L-methionine <=> ATP + L-Methionine + H2O (R00177, EC 2.5.1.6). Catalysed by S-adenosylmethionine synthetase: SA40_1647.
2) S-Adenosyl-L-methionine <=> S-Adenosyl-L-homocysteine. Reaction R10404. No gene is listed for this step.
3) S-Adenosyl-L-homocysteine <=> S-Ribosyl-L-homocysteine. S-Adenosyl-L-homocysteine + H2O <=> S-Ribosyl-L-homocysteine + Adenine (R00194, EC 3.2.2.9). Catalysed by adenosylhomocysteine nucleosidase: pfs (SA40_1469).
4) S-Ribosyl-L-homocysteine <=> L-Homocysteine. S-Ribosyl-L-homocysteine <=> (S)-4,5-Dihydroxypentane-2,3-dione + L-Homocysteine (R01291, EC 4.4.1.21). Catalysed by S-ribosylhomocysteine lyase: luxS (SA40_1893).
5) L-Homocysteine <=> L-Cystathionine. O-Acetyl-L-serine + L-Homocysteine <=> L-Cystathionine + Acetate (R10305, EC 2.5.1.134). Catalysed by cystathionine beta-synthase (O-acetyl-L-serine): SA40_0398.
6) L-Cystathionine <=> L-Cysteine. L-Cystathionine + H2O <=> L-Cysteine + Ammonia + 2-Oxobutanoate (R01001, EC 4.4.1.1). Catalysed by cystathionine gamma-lyase / homocysteine desulfhydrase: SA40_0399.

[Pyrimidine deoxyribonucleotide biosynthesis, UDP => dTTP (module M00938, partly present)]
1) UDP <=> dUDP. Reaction R02018 (SA40_0671, rir2), as in step 7 of module M00053.
2) dUDP <=> dUTP. Reaction R02331 (ndk), as in step 8 of module M00053.
3) dUTP <=> dUMP. Reaction R02100. No gene is listed for this step.
4) dUMP <=> dTMP. dUMP + 5,10-Methylenetetrahydrofolate <=> Dihydrofolate + dTMP (R02101, EC 2.1.1.45). Catalysed by thymidylate synthase: thyA (SA40_1302).
5) dTMP <=> dTDP. ATP + dTMP <=> ADP + dTDP (R02094, EC 2.7.4.9). Catalysed by dTMP kinase: tmk (SA40_0420).
6) dTDP <=> dTTP. ATP + dTDP <=> ADP + dTTP (R02093, EC 2.7.4.6). Catalysed by nucleoside-diphosphate kinase: ndk.

[Methylcitrate cycle (module M00982, partly present)]
1) Oxaloacetate + Propanoyl-CoA <=> 2-Methylcitrate. 2-Methylcitrate + CoA <=> Propanoyl-CoA + Oxaloacetate + H2O (R00931, EC 2.3.3.5). Catalysed by 2-methylcitrate synthase: citZ.
2) 2-Methylcitrate <=> 2-Methyl-trans-aconitate. Reaction R11263. No gene is listed for this step.
3) 2-Methyl-trans-aconitate <=> (Z)-But-2-ene-1,2,3-tricarboxylate. Reaction R11264. No gene is listed for this step.
4) (Z)-But-2-ene-1,2,3-tricarboxylate <=> (2S,3R)-3-Hydroxybutane-1,2,3-tricarboxylate. (2S,3R)-3-Hydroxybutane-1,2,3-tricarboxylate <=> (Z)-But-2-ene-1,2,3-tricarboxylate + H2O (R04425, EC 4.2.1.99). Catalysed by aconitate hydratase A / 2-methylisocitrate dehydratase: citB.
5) (2S,3R)-3-Hydroxybutane-1,2,3-tricarboxylate <=> Succinate. Reaction R00409. No gene is listed for this step.
6) Succinate <=> Fumarate. Reaction R02164 (sdhA, sdhB, sdhC), as in step 8 of module M00009.
7) Fumarate <=> (S)-Malate. Reaction R01082 (citG), as in step 9 of module M00009.
8) (S)-Malate <=> Oxaloacetate. Reaction R00361 (mqo1, mqo2), as in step 10 of module M00009.

[Ornithine biosynthesis, glutamate => ornithine (module M00028, partly present)]
1) L-Glutamate <=> N-Acetyl-L-glutamate. Acetyl-CoA + L-Glutamate <=> CoA + N-Acetyl-L-glutamate (R00259, EC 2.3.1.1). Catalysed by glutamate N-acetyltransferase / amino-acid N-acetyltransferase: argJ (SA40_0147).
2) N-Acetyl-L-glutamate <=> N-Acetyl-L-glutamate 5-phosphate. ATP + N-Acetyl-L-glutamate <=> ADP + N-Acetyl-L-glutamate 5-phosphate (R02649, EC 2.7.2.8). Catalysed by acetylglutamate kinase: SA40_0146.
3) N-Acetyl-L-glutamate 5-phosphate <=> N-Acetyl-L-glutamate 5-semialdehyde. N-Acetyl-L-glutamate 5-semialdehyde + Orthophosphate + NADP+ <=> N-Acetyl-L-glutamate 5-phosphate + NADPH + H+ (R03443, EC 1.2.1.38). Catalysed by N-acetyl-gamma-glutamyl-phosphate reductase: argC (SA40_0148).
4) N-Acetyl-L-glutamate 5-semialdehyde <=> N-Acetylornithine. Reaction R02283. No gene is listed for this step.
5) N-Acetylornithine <=> L-Ornithine. N-Acetylornithine + L-Glutamate <=> L-Ornithine + N-Acetyl-L-glutamate (R02282, EC 2.3.1.35). Catalysed by glutamate N-acetyltransferase / amino-acid N-acetyltransferase: argJ.

[Phenylalanine biosynthesis, chorismate => phenylpyruvate => phenylalanine (module M00024, partly present)]
1) Chorismate <=> Prephenate (R01715, EC 5.4.99.5). Catalysed by chorismate mutase: SA40_1512; 3-deoxy-7-phosphoheptulonate synthase / chorismate mutase: SA40_1599.
2) Prephenate <=> Phenylpyruvate. Prephenate <=> Phenylpyruvate + H2O + CO2 (R01373, EC 4.2.1.51). Catalysed by prephenate dehydratase: SA40_1756.
3) Phenylpyruvate <=> L-Phenylalanine. L-Phenylalanine + 2-Oxoglutarate <=> Phenylpyruvate + L-Glutamate (R00694, EC 2.6.1.9). Catalysed by histidinol-phosphate aminotransferase: SA40_0664, hisC.

[Tyrosine biosynthesis, chorismate => HPP => tyrosine (module M00025, partly present)]
1) Chorismate <=> Prephenate. Reaction R01715 (SA40_1512, SA40_1599), as in step 1 of module M00024.
2) Prephenate <=> 3-(4-Hydroxyphenyl)pyruvate. Prephenate + NAD+ <=> 3-(4-Hydroxyphenyl)pyruvate + CO2 + NADH + H+ (R01728, EC 1.3.1.12). Catalysed by prephenate dehydrogenase: SA40_1242.
3) 3-(4-Hydroxyphenyl)pyruvate <=> L-Tyrosine. L-Tyrosine + 2-Oxoglutarate <=> 3-(4-Hydroxyphenyl)pyruvate + L-Glutamate (R00734, EC 2.6.1.9). Catalysed by histidinol-phosphate aminotransferase: SA40_0664, hisC.

[Isoleucine biosynthesis, pyruvate => 2-oxobutanoate (module M00535, partly present)]
1) Pyruvate <=> (R)-2-Methylmalate. Reaction R07399. No gene is listed for this step.
2) (R)-2-Methylmalate <=> 2-Methylmaleate. (R)-2-Methylmalate <=> 2-Methylmaleate + H2O (R03896, EC 4.2.1.35). Catalysed by 3-isopropylmalate/(R)-2-methylmalate dehydratase large subunit: leuC; 3-isopropylmalate/(R)-2-methylmalate dehydratase small subunit: leuD.
3) 2-Methylmaleate <=> D-erythro-3-Methylmalate. 2-Methylmaleate + H2O <=> D-erythro-3-Methylmalate (R03898, EC 4.2.1.35). Catalysed by 3-isopropylmalate/(R)-2-methylmalate dehydratase large subunit: leuC; 3-isopropylmalate/(R)-2-methylmalate dehydratase small subunit: leuD.
4) D-erythro-3-Methylmalate <=> 2-Oxobutanoate. 2-Oxobutanoate + CO2 + NADH + H+ <=> D-erythro-3-Methylmalate + NAD+ (R00994, EC 1.1.1.85). Catalysed by 3-isopropylmalate dehydrogenase: leuB.

[Assimilatory nitrate reduction, nitrate => ammonia (module M00531, partly present)]
1) Nitrate <=> Nitrite. Nitrite + Acceptor + H2O <=> Nitrate + Reduced acceptor (R00798, EC 1.7.99.-). Catalysed by nitrate reductase / nitrite oxidoreductase, alpha subunit: narG (SA40_2146); nitrate reductase / nitrite oxidoreductase, beta subunit: narH (SA40_2145); nitrate reductase gamma subunit: narI (SA40_2143).
2) Nitrite <=> Ammonia. Ammonia + 3 NAD+ + 2 H2O <=> Nitrite + 3 NADH + 3 H+ (R00787, EC 1.7.1.4). Catalysed by nitrite reductase [NAD(P)H] small subunit: nasE (SA40_2148); nitrite reductase [NAD(P)H] large subunit: nasD (SA40_2149). Alternatively: Ammonia + 3 NADP+ + 2 H2O <=> Nitrite + 3 NADPH + 3 H+ (R00789, EC 1.7.1.4). Catalysed by nitrite reductase [NAD(P)H] small subunit: nasE; nitrite reductase [NAD(P)H] large subunit: nasD.

[Acylglycerol degradation (module M00098, partly present)]
1) Triacylglycerol <=> 1,2-Diacyl-sn-glycerol. Triacylglycerol + H2O <=> 1,2-Diacyl-sn-glycerol + Fatty acid (R02250, EC 3.1.1.3). Catalysed by triacylglycerol lipase: geh (SA40_0278), lip (SA40_2428).
2) 1,2-Diacyl-sn-glycerol <=> 1-Acylglycerol. 1,2-Diacyl-sn-glycerol + H2O <=> 1-Acylglycerol + Fatty acid (R02687, EC 3.1.1.3). Catalysed by triacylglycerol lipase: geh, lip.
3) 1-Acylglycerol <=> Glycerol. Reaction R01351. No gene is listed for this step.
